469618.10 (emmamglass/Bacterial_Pathogens_GENRE_Database): Pyruvate metabolism
Organism: Fusobacterium varium ATCC 27725
9 reactions and 18 genes.
The model file names no subsystems; reactions are grouped by the subsystem or pathway that their identifiers have in BiGG, VMH, KEGG or MetaCyc, so a group may be only a fragment of its pathway.
Gene identifiers with a prefix, such as efc:EFAU004_01644, appear to be sequence matches in KEGG and can belong to other species.

- (R)-S-Lactoylglutathione <=> GSH + 2-Oxopropanal in the cytosol. (R)-S-Lactoylglutathione methylglyoxal-lyase (isomerizing) (EC 4.4.1.5), encoded by efc:EFAU004_01644 or fva:FV113G1_29440 or cpor:BED41_12395 or coh:EAV92_14300.
- H2O + (R)-S-Lactoylglutathione <=> GSH + H+ + D-Lactate in the cytosol. Glyoxalase Ii (EC 3.1.2.6), encoded by gac:GACE_1621 or fva:FV113G1_12090 or ssch:LH95_06060 or haxi:HAALTHF_35130n.
- D-Lactate + NAD <=> NADH + Pyruvate + H+ in the cytosol. D-Lactate Dehydrogenase (EC 1.1.1.28), encoded by ful:C4N20_06770 or fgo:C4N16_07380.
- CoA + Pyruvate <=> Acetyl-CoA + Formate in the cytosol. Pyruvate Formate Lyase (EC 2.3.1.54), encoded by fva:FV113G1_01690.
- Acetyl-CoA + Propionate <=> Acetate + Propionyl-CoA in the cytosol. Acetyl-CoA:propanoate CoA-transferase (EC 2.8.3.1), encoded by fva:FV113G1_26860 or cpro:CPRO_16170.
- ATP + Phosphate + Pyruvate => PPi + AMP + Phosphoenolpyruvate + 2 H+ in the cytosol. Ppdk (EC 2.7.9.1), encoded by fva:FV113G1_27720.
- NTP + Pyruvate <=> NDP + Phosphoenolpyruvate + H+ in the cytosol. NTP:pyruvate O2-phosphotransferase (EC 2.7.1.40), encoded by fva:FV113G1_02380 or fva:FV113G1_15240.
- 2 Cytochrome c3+ + L-Lactate <=> 2 Cytochrome c2+ + Pyruvate + 2 H+ in the cytosol. L-Lactate Dehydrogenase (Ferricytochrome) (EC 1.1.2.3), encoded by spiu:SPICUR_03650.
- NAD + L-Malate <=> NADH + CO2 + Pyruvate in the cytosol. 'malic' enzyme (EC 1.1.1.38, 1.1.1.39), encoded by fva:FV113G1_25060.